One subsystem of 2702.523 (emmamglass/bacterialvaginosis_interactions), a genome-scale metabolic model of Gardnerella vaginalis: 33 reactions and 6 genes.
The model file names no subsystems; reactions are grouped by the subsystem or pathway that their identifiers have in BiGG, VMH, KEGG or MetaCyc, so a group may be only a fragment of its pathway.
Gene identifiers with a prefix, such as gvh:HMPREF9231_0620, appear to be sequence matches in KEGG and can belong to other species.

reaction | equation | compartment | EC | gene rule | PMID
Acyl-Coenzyme A Ligase | ATP + CoA + Palmitate → PPi + AMP + H+ + Palmitoyl-CoA | cytosol | 6.2.1.3 | gvh:HMPREF9231_0620 or gvg:HMPREF0421_20805 or gvh:HMPREF9231_0834 | -
ACCOACr | ATP + Acetyl-CoA + H2CO3 → Malonyl-CoA + ADP + Phosphate + H+ | cytosol | 6.4.1.2 | gvg:HMPREF0421_21230 | -
FabD | H+ + Malonyl-CoA + ACP ⇌ CoA + Malonyl-acyl-carrierprotein- | cytosol | 2.3.1.39, 2.3.1.85, 2.3.1.86 | gvg:HMPREF0421_21228 | -
3-oxoacyl-[acyl-carrier-protein] synthase | Myristoyl-ACP + Malonyl-acyl-carrierprotein- ⇌ CO2 + 3-oxohexadecanoyl-acp + ACP | cytosol | 2.3.1.179, 2.3.1.180, 2.3.1.41 | gvg:HMPREF0421_21228 | -
(3R)-3-Hydroxypalmitoyl-[acyl-carrier-protein]:NADP+ oxidoreductase | R-3-hydroxypalmitoyl-acyl-carrierprotein- + NADP + 2 H+ ⇌ 3-oxohexadecanoyl-acp + NADPH | cytosol | 1.1.1.100, 2.3.1.85, 2.3.1.86 | gvh:HMPREF9231_0565 or gvg:HMPREF0421_21228 | -
Acetoacetyl-[Acyl-Carrier Protein] Synthase | Acetyl-ACP + Malonyl-acyl-carrierprotein- ⇌ CO2 + Acetoacetyl-ACP + ACP | cytosol | 2.3.1.179, 2.3.1.180, 2.3.1.41 | gvg:HMPREF0421_21228 | -
(3R)-3-Hydroxybutanoyl-[acyl-carrier protein]:NADP+ oxidoreductase | (R)-3-Hydroxybutanoyl-[acyl-carrier protein] + NADP ⇌ Acetoacetyl-ACP + NADPH | cytosol | 1.1.1.100, 2.3.1.85, 2.3.1.86 | gvh:HMPREF9231_0565 or gvg:HMPREF0421_21228 | -
3-Oxoacyl-[Acyl-Carrier-Protein] Synthase Homolog | hexadecanoyl-acp + H+ + Malonyl-acyl-carrierprotein- ⇌ 3-Oxostearoyl-[acp] + CO2 + ACP | cytosol | 2.3.1.-, 2.3.1.179, 2.3.1.41 | gvg:HMPREF0421_21228 | -
Beta-Ketoacyl-Acp Synthetase | Dodecanoyl-ACP + Malonyl-acyl-carrierprotein- ⇌ CO2 + 3-oxotetradecanoyl-acp + ACP | cytosol | 2.3.1.179, 2.3.1.180, 2.3.1.41 | gvg:HMPREF0421_21228 | -
3-Oxo-Meristoyl-[Acyl-Carrier Protein] Reductase | HMA + NADP ⇌ 3-oxotetradecanoyl-acp + NADPH | cytosol | 1.1.1.100, 2.3.1.85, 2.3.1.86 | gvh:HMPREF9231_0565 or gvg:HMPREF0421_21228 | -
3-oxo-dodecanoyl-[acyl-carrier protein] synthase | Decanoyl-ACP + Malonyl-acyl-carrierprotein- ⇌ CO2 + 3-oxododecanoyl-acp + ACP | cytosol | 2.3.1.179, 2.3.1.180, 2.3.1.41 | gvg:HMPREF0421_21228 | -
3-Oxo-Dodecanoyl-[Acyl-Carrier Protein] Reductase | D-3-Hydroxydodecanoyl-[acp] + NADP ⇌ 3-oxododecanoyl-acp + NADPH | cytosol | 1.1.1.100, 2.3.1.85, 2.3.1.86 | gvh:HMPREF9231_0565 or gvg:HMPREF0421_21228 | -
3-oxo-decanoyl-[acyl-carrier protein] synthase | Octanoyl-ACP + Malonyl-acyl-carrierprotein- ⇌ CO2 + 3-oxodecanoyl-acp + ACP | cytosol | 2.3.1.179, 2.3.1.180, 2.3.1.41 | gvg:HMPREF0421_21228 | -
(3R)-3-Hydroxydecanoyl-[acyl-carrier-protein]:NADP+ oxidoreductase | (R)-3-Hydroxydecanoyl-[acyl-carrier protein] + NADP ⇌ 3-oxodecanoyl-acp + NADPH + H+ | cytosol | 1.1.1.100, 2.3.1.85, 2.3.1.86 | gvh:HMPREF9231_0565 or gvg:HMPREF0421_21228 | -
3-oxoacyl-[acyl-carrier-protein] synthase III, beta-ketoacyl-ACP synthase III / 3-ketoacyl-acyl carrier protein synthase III (KAS III) | Acetyl-CoA + ACP ⇌ CoA + Acetyl-ACP | cytosol | 2.3.1.179, 2.3.1.180, 2.3.1.38 | gvg:HMPREF0421_21228 | -
3-oxo-hexanoyl-[acyl-carrier protein] synthase | Butyryl-ACP + Malonyl-acyl-carrierprotein- ⇌ CO2 + 3-Oxohexanoyl-[acp] + ACP | cytosol | 2.3.1.179, 2.3.1.180, 2.3.1.41 | gvg:HMPREF0421_21228 | -
3-Hydroxyhexanoyl-[Acyl-Carrier Protein] Reductase | D-3-Hydroxyhexanoyl-[acp] + NADP ⇌ 3-Oxohexanoyl-[acp] + NADPH | cytosol | 1.1.1.100, 2.3.1.85, 2.3.1.86 | gvh:HMPREF9231_0565 or gvg:HMPREF0421_21228 | -
3-oxo-octanoyl-[acyl-carrier protein] synthase | H+ + Hexanoyl-ACP + Malonyl-acyl-carrierprotein- ⇌ CO2 + 3-oxooctanoyl-acp + ACP | cytosol | 2.3.1.179, 2.3.1.180, 2.3.1.41 | gvg:HMPREF0421_21228 | -
(3R)-3-Hydroxyoctanoyl-[acyl-carrier-protein]:NADP+ oxidoreductase | (R)-3-Hydroxyoctanoyl-[acyl-carrier protein] + NADP ⇌ 3-oxooctanoyl-acp + NADPH + H+ | cytosol | 1.1.1.100, 2.3.1.85, 2.3.1.86 | gvh:HMPREF9231_0565 or gvg:HMPREF0421_21228 | -
Trans Dodec-2-Enoyl-[Acp] Reductase | Dodecanoyl-ACP + NAD ⇌ (2E)-Dodecenoyl-[acp] + NADH + 2 H+ | cytosol | 1.3.1.9, 2.3.1.86 | gvg:HMPREF0421_21228 | -
Fatty-Acid Synthase | D-3-Hydroxydodecanoyl-[acp] ⇌ H2O + (2E)-Dodecenoyl-[acp] | cytosol | 2.3.1.85, 2.3.1.86, 4.2.1.58 | gvg:HMPREF0421_21228 | -
2enoyl-acp reductase (c10:0) | Decanoyl-ACP + NAD ⇌ (2E)-Decenoyl-[acp] + NADH + 2 H+ | cytosol | 1.3.1.9, 2.3.1.86 | gvg:HMPREF0421_21228 | -
Fatty-Acid Synthase | (R)-3-Hydroxydecanoyl-[acyl-carrier protein] ⇌ H2O + H+ + (2E)-Decenoyl-[acp] | cytosol | 2.3.1.85, 2.3.1.86, 4.2.1.58 | gvg:HMPREF0421_21228 | -
Fatty-Acid Synthase | (R)-3-Hydroxyoctanoyl-[acyl-carrier protein] ⇌ (2E)-Octenoyl-[acp] + H2O | cytosol | 2.3.1.85, 2.3.1.86, 4.2.1.58 | gvg:HMPREF0421_21228 | -
Trans Oct-2-Enoyl-[Acp] Reductase | Octanoyl-ACP + NAD ⇌ NADH + H+ + (2E)-Octenoyl-[acp] | cytosol | 1.3.1.9, 2.3.1.86 | gvg:HMPREF0421_21228 | -
Fatty-Acid Synthase | HMA ⇌ (2E)-Tetradecenoyl-[acp] + H2O | cytosol | 2.3.1.85, 2.3.1.86, 4.2.1.59 | gvg:HMPREF0421_21228 | -
C-acyltransferase(decarboxylating, oxoacyl- and enoyl-reducing) | NAD + Myristoyl-ACP ⇌ NADH + 2 H+ + (2E)-Tetradecenoyl-[acp] | cytosol | 1.3.1.9, 2.3.1.86 | gvg:HMPREF0421_21228 | -
2enoyl-acp reductase (c16:0) | NAD + hexadecanoyl-acp ⇌ (2E)-Hexadecenoyl-[acp] + NADH + H+ | cytosol | 1.3.1.9, 2.3.1.86 | gvg:HMPREF0421_21228 | -
Fatty-Acid Synthase | 2 H+ + R-3-hydroxypalmitoyl-acyl-carrierprotein- ⇌ H2O + (2E)-Hexadecenoyl-[acp] | cytosol | 2.3.1.85, 2.3.1.86, 4.2.1.61 | gvg:HMPREF0421_21228 | -
Trans Hex-2-Enoyl-[Acp]-Reductase | Hexanoyl-ACP + NAD ⇌ (2E)-Hexenoyl-[acp] + NADH + H+ | cytosol | 1.3.1.9, 2.3.1.86 | gvg:HMPREF0421_21228 | -
Fatty-Acid Synthase | D-3-Hydroxyhexanoyl-[acp] ⇌ H2O + (2E)-Hexenoyl-[acp] | cytosol | 2.3.1.85, 2.3.1.86, 4.2.1.58 | gvg:HMPREF0421_21228 | -
2enoyl-acp reductase (c4:0) | Butyryl-ACP + NAD ⇌ But-2-enoyl-[acyl-carrier protein] + NADH + 2 H+ | cytosol | 1.3.1.9, 2.3.1.86 | gvg:HMPREF0421_21228 | -
Crotonoyl-[Acyl-Carrier-Protein] Hydratase | (R)-3-Hydroxybutanoyl-[acyl-carrier protein] ⇌ H2O + But-2-enoyl-[acyl-carrier protein] | cytosol | 4.2.1.58 | gvg:HMPREF0421_21228 | -

Subsystem: Fatty acid biosynthesis